Starch and sucrose metabolism - Bordetella bronchiseptica MO149
KEGG pathway bbm00500
Organism: Bordetella bronchiseptica MO149 (Prokaryotes > Bacteria > Betaproteobacteria > Bordetella)
The steps and any description are KEGG's general ones. This genome's genes are matched to them by orthology.
Class: Metabolism > Carbohydrate metabolism

## Trehalose biosynthesis, D-glucose-1P => trehalose (module M00565, partly present)
1) D-Glucose 1-phosphate => ADP-glucose. Reaction R00948. No gene is listed for this step.
2) ADP-glucose => Amylose. ADP-glucose + Amylose <=> ADP + Amylose (R02421, EC 2.4.1.21). Catalysed by starch synthase: glgA (BN115_2284).
3) Amylose <=> Starch (R02110, EC 2.4.1.18). Catalysed by 1,4-alpha-glucan branching enzyme: glgB (BN115_2281).
4) Starch => Maltodextrin. Starch + n H2O <=> (n+1) Maltodextrin (R11261, EC 3.2.1.68). Catalysed by isoamylase: glgX (BN115_2280).
5) Maltodextrin <=> 1-alpha-D-[(1->4)-alpha-D-Glucosyl](n-1)-alpha-D-glucopyranoside (R01824, EC 5.4.99.15). Catalysed by (1->4)-alpha-D-glucan 1-alpha-D-glucosylmutase: BN115_2277.
6) 1-alpha-D-[(1->4)-alpha-D-Glucosyl](n-1)-alpha-D-glucopyranoside => alpha,alpha-Trehalose. 1-alpha-D-[(1->4)-alpha-D-Glucosyl](n-1)-alpha-D-glucopyranoside + H2O <=> alpha,alpha-Trehalose + Maltodextrin (R11256, EC 3.2.1.141). Catalysed by maltooligosyltrehalose trehalohydrolase: BN115_2279.

## Further reactions
  D-Glucose 1-phosphate => UDP-glucose. UTP + D-Glucose 1-phosphate <=> Diphosphate + UDP-glucose (R00289, EC 2.7.7.9). Catalysed by UTP--glucose-1-phosphate uridylyltransferase: BN115_3680.
  Starch => D-Glucose 1-phosphate. Starch + Orthophosphate <=> Amylose + D-Glucose 1-phosphate (R02111, EC 2.4.1.1). Catalysed by 4-alpha-glucanotransferase: malQ (BN115_2278).
  D-Glucose 1-phosphate <=> D-Glucose 6-phosphate (R08639, EC 5.4.2.2). Catalysed by phosphomannomutase / phosphoglucomutase: pgm (BN115_0854), pgm (BN115_1702).
  D-Glucose 6-phosphate <=> D-Fructose 6-phosphate (R00771, EC 5.3.1.9). Catalysed by glucose-6-phosphate isomerase: pgi (BN115_0853), pgi (BN115_1703).
  alpha-Maltose 1-phosphate => Amylose. alpha-Maltose 1-phosphate + Amylose(n) <=> Orthophosphate + Amylose(n+2) (R09994, EC 2.4.99.16). Catalysed by starch synthase (maltosyl-transferring): BN115_2283.
  Starch <=> Dextrin + Maltose (R02112, EC 3.2.1.1). Catalysed by maltose alpha-D-glucosyltransferase / alpha-amylase: BN115_2282.
  Maltose <=> alpha,alpha-Trehalose (R01557, EC 5.4.99.16). Catalysed by maltose alpha-D-glucosyltransferase / alpha-amylase: BN115_2282.
  Maltose => D-Glucose + Amylose. Amylose + n D-Glucose <=> n Maltose (R05196, EC 2.4.1.25). Catalysed by 4-alpha-glucanotransferase: malQ.
  Maltodextrin => Maltose. Maltodextrin + H2O <=> Maltose (R11262, EC 3.2.1.1). Catalysed by maltose alpha-D-glucosyltransferase / alpha-amylase: BN115_2282.
